Pantoea.dispersa_21_model (LanCong07/maize): Xenobiotic tolerance
Organism: Pantoea dispersa
9 reactions and 2 genes.
The model file names no subsystems; reactions are grouped by the subsystem or pathway that their identifiers have in BiGG, VMH, KEGG or MetaCyc, so a group may be only a fragment of its pathway.

- H+ + 2 NADH + 2 4 6 Trinitrotoluene → 4 Hydroxylamino 2 6 dinitrotoluene + H2O + 2 NAD+ in the cytosol. TNT nitroreductase 4 Hydroxylamino 2 6 dinitrotoluene, encoded by bin2_fa_126.
- 4 Hydroxylamino 2 6 dinitrotoluene + 2 4 6 trinitrotoluene Meisenheimer dihydride complex → N N bis 3 5 dinitrotolyl amine + H2O + Nitrite in the cytosol. 2 4 6 dinitrotoluene meisenheimer dihydrideTNT derived hydroxylamines condensation, spontaneous (no gene).
- N N bis 3 5 dinitrotolyl amine [cytosol] + H+ [periplasm] → N N bis 3 5 dinitrotolyl amine [extracellular space] + H+ [cytosol]. N N bis 3 5 dinitrotolyl  amine extrusion pump, encoded by bin2_fa_34.
- H+ + 2 NADPH + 2 4 6 Trinitrotoluene → 2 Hydroxylamino 4 6 dinitrotoluene + H2O + 2 NADP+ in the cytosol. TNT nitroreductase 2 Hydroxylamino 4 6 dinitrotoluene, no gene assigned.
- 2 Hydroxylamino 4 6 dinitrotoluene + 2 4 6 trinitrotoluene Meisenheimer dihydride complex → N 2 methyl 3 5 dinitrophenyl 4 methyl 3 5 dinitroaniline + H2O + Nitrite in the cytosol. 2 4 6 dinitrotoluene meisenheimer dihydrideTNT derived hydroxylamines condensation, spontaneous (no gene).
- N 2 methyl 3 5 dinitrophenyl 4 methyl 3 5 dinitroaniline [cytosol] + H+ [periplasm] → N 2 methyl 3 5 dinitrophenyl 4 methyl 3 5 dinitroaniline [extracellular space] + H+ [cytosol]. N  2 methyl 3 5 dinitrophenyl  4 methyl 3 5 dinitroaniline extrusion pump, encoded by bin2_fa_34.
- H+ + NADPH + 2 2 4 6 Trinitrotoluene → NADP+ + 2 2 4 6 Trinitrotoluene Meisenheimer monohydride complex in the cytosol. TNT nitroreductase Meisenheimer monohydride complex forming, no gene assigned.
- H+ + NADPH + 2 2 4 6 Trinitrotoluene Meisenheimer monohydride complex → NADP+ + 2 2 4 6 trinitrotoluene Meisenheimer dihydride complex in the cytosol. TNT nitroreductase Meisenheimer dihydride complex forming, no gene assigned.
- H+ [periplasm] + 2 4 6 Trinitrotoluene [cytosol] → H+ [cytosol] + 2 4 6 Trinitrotoluene [extracellular space]. 2 4 6 trinitrotoluene extrusion pump, encoded by bin2_fa_34.

Genes: bin2_fa_34, bin2_fa_126